One subsystem of Roseburia_inulinivorans (ChildrenGutMicrobialGEMs), a genome-scale metabolic model of Roseburia inulinivorans: 11 reactions.

- H2O + GTP → Formamidopyrimidine nucleoside triphosphate in the cytosol. GTP 7,8-8,9-dihydrolase (EC 3.5.4.16), no gene assigned.
- H2O + Formamidopyrimidine nucleoside triphosphate ⇌ H+ + 2,5-Diaminopyrimidine nucleoside triphosphate + Formate in the cytosol. Formamidopyrimidine nucleoside triphosphate 7,8-8,9-dihydrolase (EC 3.5.4.16), no gene assigned.
- 2,5-Diaminopyrimidine nucleoside triphosphate ⇌ 2,5-Diamino-6-(5'-triphosphoryl-3',4'-trihydroxy-2'-oxopentyl)- amino-4-oxopyrimidine in the cytosol. GTP 7,8-8,9-dihydrolase (EC 3.5.4.16), no gene assigned.
- 2,5-Diamino-6-(5'-triphosphoryl-3',4'-trihydroxy-2'-oxopentyl)- amino-4-oxopyrimidine → H2O + 7,8-Dihydroneopterin 3'-triphosphate in the cytosol. 2-Amino-4-hydroxy-6-(erythro-1,2,3-trihydroxypropyl) (EC 3.5.4.16), no gene assigned.
- 3 H2O + 7,8-Dihydroneopterin 3'-triphosphate → 3 H+ + 3 Phosphate + Dihydroneopterin in the cytosol. 2-Amino-4-hydroxy-6-(erythro-1,2,3-trihydroxypropyl) (EC 3.1.3.1), encoded by unknown gene.
- Dihydroneopterin ⇌ 6-hydroxymethyl dihydropterin + Glycolaldehyde in the cytosol. 2-Amino-4-hydroxy-6-(D-erythro-1,2,3-trihydroxypropyl)-7,8- (EC 4.1.2.25), no gene assigned.
- 6-hydroxymethyl dihydropterin + ABEE ⇌ H2O + Dihydropteroate in the cytosol. 2-Amino-4-hydroxy-6-hydroxymethyl-7,8-dihydropteridine:4- (EC 2.5.1.15), no gene assigned.
- ATP + L-Glutamate + Dihydropteroate → H+ + ADP + Phosphate + Dihydrofolate in the cytosol. 7,8-dihydropteroate:L-glutamate ligase (ADP-forming) (EC 6.3.2.12), no gene assigned.
- ATP + 6-hydroxymethyl dihydropterin ⇌ AMP + 2-Amino-4-hydroxy-6-hydroxymethyl-7-8-dihydropteridinediphosphate in the cytosol. ATP:2-amino-4-hydroxy-6-hydroxymethyl-7,8-dihydropteridine (EC 2.7.6.3), no gene assigned.
- ABEE + 2-Amino-4-hydroxy-6-hydroxymethyl-7-8-dihydropteridinediphosphate → PPi + Dihydropteroate in the cytosol. 2-Amino-4-hydroxy-6-hydroxymethyl-7,8-dihydropteridine- (EC 2.5.1.15), no gene assigned.
- ATP + L-Glutamate + Tetrahydrofolate → H+ + ADP + Phosphate + THF-L-glutamate in the cytosol. Tetrahydrofolate:L-glutamate gamma-ligase (ADP-forming) (EC 6.3.2.17), no gene assigned.

Subsystem: Folate biosynthesis